Reactions with no subsystem in Sutterella wadsworthensis HGA0223
Subsystem of AGORA2 Sutterella wadsworthensis HGA0223, a genome-scale metabolic model of Sutterella wadsworthensis HGA0223, version 2.01. It holds 19 reactions and 10 genes.

1. ATP synthase (four protons for one ATP), periplasmatic (ATPS4pp)
   ADP [cytosol] + 4 proton [periplasm] + hydrogenphosphate [cytosol] → ATP [cytosol] + Water [cytosol] + 3 proton [cytosol]

2. cytochrome oxidase bd (ubiquinol-8: 2 protons), periplasmatic (CYTBDpp)
   2 proton [cytosol] + 0.5 O2 [cytosol] + Ubiquinol-8 [cytosol] → Water [cytosol] + 2 proton [periplasm] + Ubiquinone-8 [cytosol]

3. formate dehydrogenase (quinone-8: 2 protons), periplasmatic (FDH2pp)
   Formate [cytosol] + 3 proton [cytosol] + Ubiquinone-8 [cytosol] → Carbon dioxide [cytosol] + 2 proton [periplasm] + Ubiquinol-8 [cytosol]

4. flavin reductase (NAD) (FLVRx), EC 1.5.1.36, 1.5.1.41
   proton + Nicotinamide adenine dinucleotide - reduced + Riboflavin → Nicotinamide adenine dinucleotide + Reduced riboflavin  (cytosol)
   Genes: HMPREF1476_RS01505

5. frdo (FRDO), EC 1.18.1.2
   Reduced ferredoxin + Nicotinamide adenine dinucleotide phosphate → Oxidized ferredoxin + proton + Nicotinamide adenine dinucleotide phosphate - reduced  (cytosol)
   Genes: WP_038025295.1 or I6J16_RS07050 [WP_016473935.1] or HMPREF1476_RS02755

6. hydrogenase (ubiquinone-8: 2 protons), periplasmatic (HYD1pp)
   Hydrogen [cytosol] + 2 proton [cytosol] + Ubiquinone-8 [cytosol] → 2 proton [periplasm] + Ubiquinol-8 [cytosol]

7. Respiratory nitrate reductase, periplasmic (Ubiquinol), periplasmatic (NO3rPuqpp)
   Nitrate [periplasm] + Ubiquinol-8 [cytosol] → Water [periplasm] + Nitrite [periplasm] + Ubiquinone-8 [cytosol]

8. Ammonia-forming cytochrome c nitrite reductase, periplasmic (Menaquinol), periplasmatic (NO2rPmqpp)
   2 proton [periplasm] + 3 Menaquinol 8 [cytosol] + Nitrite [periplasm] → 2 Water [periplasm] + 3 Menaquinone 8 [cytosol] + Ammonium [periplasm]

9. Hydrogenase (menaquinone8: 2 protons), periplasmatic (HYD2pp)
   Hydrogen [cytosol] + 2 proton [cytosol] + Menaquinone 8 [cytosol] → 2 proton [periplasm] + Menaquinol 8 [cytosol]

10. cytochrome oxidase bd (menaquinol-8: 2 protons), periplasmatic (CYTBD2pp)
   2 proton [cytosol] + Menaquinol 8 [cytosol] + 0.5 O2 [cytosol] → Water [cytosol] + 2 proton [periplasm] + Menaquinone 8 [cytosol]

11. bio1
   0.0079397 10-Formyltetrahydrofolate + 0.0079397 2-Demethylmenaquinone 8 + 0.0079397 5-Methyltetrahydrofolate + 0.0079397 acyl carrier protein + 0.0018061 Peptidoglycan polymer (n subunits) + 0.0079397 Adenosylcobalamin + 0.26756 L-alanine + 0.0079397 S-Adenosyl-L-methionine + 0.1934 L-arginine + 0.14833 L-asparagine + 0.14833 L-aspartate + 41.2914 ATP + 0.0079397 calcium(2+) + 0.0079397 Chloride + 0.0085871 cardiolipin (tetraoctadecanoyl, n-C18:0) + 0.0085871 cardiolipin (14-methyl-hexadecanoyl, anteiso-C17) + 0.0085871 cardiolipin (15-methyl-hexadecanoyl, iso-C17) + 0.0079397 Coenzyme A + 0.0079397 Co2+ + 0.025039 core oligosaccharide lipid A + 0.026124 CTP + 0.0079397 Cu2+ + 0.056954 L-cysteine + 0.011958 dATP + 0.014914 dCTP + 0.014914 dGTP + DNA replication + 0.02504 dTDP-L-rhamnose + 0.011958 dTTP + 0.0079397 Flavin adenine dinucleotide oxidized + 0.0079397 Fe2+ + 0.0079397 Fe3+ + 0.261 L-glutamine + 0.261 L-glutamate + 0.40933 Glycine + 0.0079397 Reduced glutathione + 0.042403 GTP + 41.257 proton + 0.081948 L-histidine + 0.27043 L-isoleucine + 0.0079397 potassium + 0.02504 KDO(2)-lipid IV(A) with laurate + 0.34746 L-leucine + 0.3237 L-lysine + 0.1135 L-methionine + 0.0079397 magnesium + 0.0079397 Mn2+ + 0.0079397 Menaquinone 8 + 0.0079397 Nicotinamide adenine dinucleotide + 0.0079397 Nicotinamide adenine dinucleotide phosphate + 0.0085871 phosphatidylethanolamine (dioctadecanoyl, n-C18:0) + 0.0085871 Phosphatidylethanolamine (14-methyl-hexadecanoyl, anteiso-C17) + 0.0085871 Phosphatidylethanolamine (15-methyl-hexadecanoyl, iso-C17) + 0.0085871 Phosphatidylglycerol (dioctadecanoyl, n-C18:0) + 0.0085871 Phosphatidylglycerol (14-methyl-hexadecanoyl, anteiso-C17) + 0.0085871 Phosphatidylglycerol (15-methyl-hexadecanoyl, iso-C17) + 0.17619 L-phenylalanine + 0.0079397 Protoheme + 0.16103 L-proline + Protein biosynthesis + 0.0079397 Putrescine + 0.0079397 Pyridoxal 5-phosphate + 0.0079397 Ubiquinone-8 + 0.0079397 Riboflavin + RNA transcription + 0.21675 L-serine + 0.0079397 Siroheme + 0.0079397 sulfate + 0.0079397 Spermidine + 0.0079397 5,6,7,8-Tetrahydrofolate + 0.0079397 Thiamine diphosphate + 0.18684 L-threonine + 0.054496 L-tryptophan + 0.11104 L-tyrosine + 0.0018061 Undecaprenyl diphosphate + 0.028225 UTP + 0.30772 L-valine + 0.0079397 Zinc → 0.0072242 Peptidoglycan polymer (n-1 subunits) + 41.257 ADP + 0.0079397 apoprotein + Produced biomass + 0.0079397 Cobinamide + 0.0079397 5,6-Dimethylbenzimidazole + 45.354 Water + 41.2491 hydrogenphosphate + 0.18489 Diphosphate  (cytosol)

12. Dimethyl sulfoxide reductase (Menaquinol 8) (DMSOR1), EC 1.8.5.3
   Dimethyl sulfoxide + Menaquinol 8 → Dimethyl sulfide + Water + Menaquinone 8  (cytosol)
   Genes: unknown genes and (HMPREF1476_RS09965 or HMPREF1476_RS04490)

13. Respiratory nitrate reductase, periplasmic (Menaquinol), periplasmatic (NO3rPmqpp)
   Menaquinol 8 [cytosol] + Nitrate [periplasm] → Water [periplasm] + Menaquinone 8 [cytosol] + Nitrite [periplasm]

14. Ammonia-forming cytochrome c nitrite reductase, periplasmic (Ubiquinol), periplasmatic (NO2rPuqpp)
   2 proton [periplasm] + Nitrite [periplasm] + 3 Ubiquinol-8 [cytosol] → 2 Water [periplasm] + Ammonium [periplasm] + 3 Ubiquinone-8 [cytosol]

15. Trimethylamine N-oxide reductase (menaquinol 8) (TMAOR1), EC 1.6.6.9
   proton + Menaquinol 8 + Trimethylamine N-oxide → Water + Menaquinone 8 + trimethylamine  (cytosol)
   Genes: unknown gene and (HMPREF1476_RS04490 or HMPREF1476_RS09965) and unknown gene

16. Cytochrome c nitrite reductase (NTRIR5), EC 1.7.2.2
   6 Ferricytochrome c + 2 Water + Ammonium ⇌ 6 Ferrocytochrome C + 8 proton + Nitrite  (cytosol)
   Genes: HMPREF1476_RS07610 or HMPREF1476_RS06790

17. Dimethyl sulfoxide reductase (Demethylmenaquinol 8) (DMSOR2), EC 1.8.5.3
   2-Demethylmenaquinol 8 + Dimethyl sulfoxide → 2-Demethylmenaquinone 8 + Dimethyl sulfide + Water  (cytosol)
   Genes: unknown gene and (HMPREF1476_RS04490 or HMPREF1476_RS09965) and unknown gene

18. Hydrogenase (Demethylmenaquinone-8: 2 protons) (HYD3), EC 1.12.99.6
   2-Demethylmenaquinone 8 + Hydrogen → 2-Demethylmenaquinol 8  (cytosol)
   Genes: HMPREF1476_RS06515 and HMPREF1476_RS06520

19. Trimethylamine N-oxide reductase (demethylmenaquinol 8) (TMAOR2), EC 1.6.6.9
   2-Demethylmenaquinol 8 + proton + Trimethylamine N-oxide → 2-Demethylmenaquinone 8 + Water + trimethylamine  (cytosol)
   Genes: unknown genes and (HMPREF1476_RS04490 or HMPREF1476_RS09965)

Genes: HMPREF1476_RS09965, HMPREF1476_RS04490, HMPREF1476_RS01505, WP_038025295.1, I6J16_RS07050, HMPREF1476_RS02755, HMPREF1476_RS06515, HMPREF1476_RS06520, HMPREF1476_RS07610, HMPREF1476_RS06790